Folate biosynthesis - Rhodopseudomonas palustris TIE-1
KEGG pathway rpt00790
Organism: Rhodopseudomonas palustris TIE-1 (Prokaryotes > Bacteria > Alphaproteobacteria > Rhodopseudomonas)
The steps and any description are KEGG's general ones. This genome's genes are matched to them by orthology.
Class: Metabolism > Metabolism of cofactors and vitamins

## Tetrahydrofolate biosynthesis, GTP => THF (module M00126, complete in this genome)
(1) GTP => Formamidopyrimidine nucleoside triphosphate. GTP + H2O <=> Formamidopyrimidine nucleoside triphosphate (R00428, EC 3.5.4.16). Catalysed by GTP cyclohydrolase IA: Rpal_3872.
(2) Formamidopyrimidine nucleoside triphosphate => 2,5-Diaminopyrimidine nucleoside triphosphate. Formamidopyrimidine nucleoside triphosphate + H2O <=> 2,5-Diaminopyrimidine nucleoside triphosphate + Formate (R05046, EC 3.5.4.16). Catalysed by GTP cyclohydrolase IA: Rpal_3872.
(3) 2,5-Diaminopyrimidine nucleoside triphosphate <=> 2,5-Diamino-6-(5'-triphosphoryl-3',4'-trihydroxy-2'-oxopentyl)-amino-4-oxopyrimidine (R05048, EC 3.5.4.16). Catalysed by GTP cyclohydrolase IA: Rpal_3872.
(4) 2,5-Diamino-6-(5'-triphosphoryl-3',4'-trihydroxy-2'-oxopentyl)-amino-4-oxopyrimidine => 7,8-Dihydroneopterin 3'-triphosphate. 7,8-Dihydroneopterin 3'-triphosphate + H2O <=> 2,5-Diamino-6-(5'-triphosphoryl-3',4'-trihydroxy-2'-oxopentyl)-amino-4-oxopyrimidine (R04639, EC 3.5.4.16). Catalysed by GTP cyclohydrolase IA: Rpal_3872.
(5) 7,8-Dihydroneopterin 3'-triphosphate => Dihydroneopterin phosphate. Reaction R04638. No gene is listed for this step.
(6) Dihydroneopterin phosphate => 7,8-Dihydroneopterin. Reaction R04621. No gene is listed for this step.
  Alternative to steps 5-6: 7,8-Dihydroneopterin 3'-triphosphate => 7,8-Dihydroneopterin. 7,8-Dihydroneopterin 3'-triphosphate + 3 H2O <=> 7,8-Dihydroneopterin + 3 Orthophosphate (R04620, EC 3.1.3.1). Catalysed by alkaline phosphatase: Rpal_0396; alkaline phosphatase D: Rpal_5006.
(7) 7,8-Dihydroneopterin => 6-(Hydroxymethyl)-7,8-dihydropterin. 7,8-Dihydroneopterin <=> Glycolaldehyde + 6-(Hydroxymethyl)-7,8-dihydropterin (R03504, EC 4.1.2.25). Catalysed by 7,8-dihydroneopterin aldolase/epimerase/oxygenase: Rpal_2043.
(8) 6-(Hydroxymethyl)-7,8-dihydropterin => 6-Hydroxymethyl-7,8-dihydropterin diphosphate. ATP + 6-(Hydroxymethyl)-7,8-dihydropterin <=> AMP + 6-Hydroxymethyl-7,8-dihydropterin diphosphate (R03503, EC 2.7.6.3). Catalysed by 2-amino-4-hydroxy-6-hydroxymethyldihydropteridine diphosphokinase: Rpal_2042.
(9) From the product of step 7: 6-(Hydroxymethyl)-7,8-dihydropterin => Dihydropteroate. 6-(Hydroxymethyl)-7,8-dihydropterin + 4-Aminobenzoate <=> Dihydropteroate + H2O (R03066, EC 2.5.1.15). Catalysed by dihydropteroate synthase: Rpal_2044.
(10) From the product of step 8: 6-Hydroxymethyl-7,8-dihydropterin diphosphate => Dihydropteroate. 6-Hydroxymethyl-7,8-dihydropterin diphosphate + 4-Aminobenzoate <=> Diphosphate + Dihydropteroate (R03067, EC 2.5.1.15). Catalysed by dihydropteroate synthase: Rpal_2044.
(11) Dihydropteroate => Dihydrofolate. ATP + Dihydropteroate + L-Glutamate <=> ADP + Orthophosphate + Dihydrofolate (R02237, EC 6.3.2.12, 6.3.2.17). Catalysed by dihydrofolate synthase / folylpolyglutamate synthase: Rpal_0075.
(12) Dihydrofolate <=> Tetrahydrofolate. Tetrahydrofolate + NAD+ <=> Dihydrofolate + NADH + H+ (R00936, EC 1.5.1.3). Catalysed by dihydrofolate reductase: Rpal_4006. Alternatively: Tetrahydrofolate + NADP+ <=> Dihydrofolate + NADPH + H+ (R00939, EC 1.5.1.3). Catalysed by dihydrofolate reductase: Rpal_4006.

## PreQ1 biosynthesis, GTP => 7-Aminomethyl-7-deazaguanine (module M00988, complete in this genome)
(1) GTP => Formamidopyrimidine nucleoside triphosphate. Reaction R00428 (Rpal_3872), as in step 1 of module M00126.
(2) Formamidopyrimidine nucleoside triphosphate => 2,5-Diaminopyrimidine nucleoside triphosphate. Reaction R05046 (Rpal_3872), as in step 2 of module M00126.
(3) 2,5-Diaminopyrimidine nucleoside triphosphate => 2,5-Diamino-6-(5'-triphosphoryl-3',4'-trihydroxy-2'-oxopentyl)-amino-4-oxopyrimidine. Reaction R05048 (Rpal_3872), as in step 3 of module M00126.
(4) 2,5-Diamino-6-(5'-triphosphoryl-3',4'-trihydroxy-2'-oxopentyl)-amino-4-oxopyrimidine => 7,8-Dihydroneopterin 3'-triphosphate. Reaction R04639 (Rpal_3872), as in step 4 of module M00126.
(5) 7,8-Dihydroneopterin 3'-triphosphate => 6-Carboxy-5,6,7,8-tetrahydropterin. 7,8-Dihydroneopterin 3'-triphosphate + H2O <=> 6-Carboxy-5,6,7,8-tetrahydropterin + Acetaldehyde + Triphosphate (R09959, EC 4.1.2.50). Catalysed by 6-pyruvoyltetrahydropterin/6-carboxytetrahydropterin synthase: Rpal_1854.
(6) 6-Carboxy-5,6,7,8-tetrahydropterin => 7-Carboxy-7-carbaguanine. 6-Carboxy-5,6,7,8-tetrahydropterin <=> 7-Carboxy-7-carbaguanine + Ammonia (R10002, EC 4.3.99.3). Catalysed by 7-carboxy-7-deazaguanine synthase: Rpal_1382.
(7) 7-Carboxy-7-carbaguanine => 7-Cyano-7-carbaguanine. 2 ATP + Ammonia + 7-Carboxy-7-carbaguanine <=> 2 AMP + 2 Diphosphate + 7-Cyano-7-carbaguanine (R09978, EC 6.3.4.20). Catalysed by 7-cyano-7-deazaguanine synthase: Rpal_3150.
(8) 7-Cyano-7-carbaguanine => 7-Aminomethyl-7-carbaguanine. 7-Aminomethyl-7-carbaguanine + 2 NADP+ <=> 7-Cyano-7-carbaguanine + 2 NADPH + 2 H+ (R07605, EC 1.7.1.13). Catalysed by 7-cyano-7-deazaguanine reductase: Rpal_3217.

## Further reactions
  GTP => 2,5-Diamino-6-(5-phospho-D-ribosylamino)pyrimidin-4(3H)-one. GTP + 4 H2O <=> Formate + 2,5-Diamino-6-(5-phospho-D-ribosylamino)pyrimidin-4(3H)-one + 2 Orthophosphate (R00425, EC 3.5.4.25). Catalysed by 3,4-dihydroxy 2-butanone 4-phosphate synthase / GTP cyclohydrolase II: Rpal_1283.
  7,8-Dihydroneopterin 3'-triphosphate => 6-Pyruvoyltetrahydropterin. 7,8-Dihydroneopterin 3'-triphosphate <=> 6-Pyruvoyltetrahydropterin + Triphosphate (R04286, EC 4.2.3.12). Catalysed by 6-pyruvoyltetrahydropterin/6-carboxytetrahydropterin synthase: Rpal_1854.
  GTP => (8S)-3',8-Cyclo-7,8-dihydroguanosine 5'-triphosphate. GTP + S-Adenosyl-L-methionine + Reduced acceptor <=> (8S)-3',8-Cyclo-7,8-dihydroguanosine 5'-triphosphate + 5'-Deoxyadenosine + L-Methionine + Acceptor (R09394, EC 4.1.99.22). Catalysed by GTP 3',8-cyclase: Rpal_2191.
  (8S)-3',8-Cyclo-7,8-dihydroguanosine 5'-triphosphate => Precursor Z. (8S)-3',8-Cyclo-7,8-dihydroguanosine 5'-triphosphate + H2O <=> Precursor Z + Diphosphate (R11372, EC 4.6.1.17). Catalysed by cyclic pyranopterin monophosphate synthase: Rpal_3237.
  7,8-Dihydroneopterin => 7,8-Dihydroxanthopterin. 7,8-Dihydroneopterin + Oxygen <=> 7,8-Dihydroxanthopterin + Formate + Glycolaldehyde (R11037, EC 1.13.11.81). Catalysed by 7,8-dihydroneopterin aldolase/epimerase/oxygenase: Rpal_2043.
  7,8-Dihydroneopterin <=> 7,8-Dihydromonapterin (R11073, EC 5.1.99.8). Catalysed by 7,8-dihydroneopterin aldolase/epimerase/oxygenase: Rpal_2043.
  Dihydrofolate <=> Folate. Dihydrofolate + NAD+ <=> Folate + NADH + H+ (R02235, EC 1.5.1.3). Catalysed by dihydrofolate reductase: Rpal_4006.
  Folate => Tetrahydrofolate. Tetrahydrofolate + 2 NAD+ <=> Folate + 2 NADH + 2 H+ (R00937, EC 1.5.1.3). Catalysed by dihydrofolate reductase: Rpal_4006.
  Tetrahydrofolate <=> THF-L-glutamate. ATP + Tetrahydrofolate + L-Glutamate <=> ADP + Orthophosphate + THF-L-glutamate (R00942, EC 6.3.2.17). Catalysed by dihydrofolate synthase / folylpolyglutamate synthase: Rpal_0075.
  Folate => Tetrahydrofolate. Tetrahydrofolate + 2 NADP+ <=> Folate + 2 NADPH + 2 H+ (R00940, EC 1.5.1.3). Catalysed by dihydrofolate reductase: Rpal_4006.
  Dihydrofolate <=> Folate. Dihydrofolate + NADP+ <=> Folate + NADPH + H+ (R02236, EC 1.5.1.3). Catalysed by dihydrofolate reductase: Rpal_4006.
  4a-Hydroxytetrahydrobiopterin => Dihydrobiopterin. 4a-Hydroxytetrahydrobiopterin <=> Dihydrobiopterin + H2O (R04734, EC 4.2.1.96). Catalysed by 4a-hydroxytetrahydrobiopterin dehydratase: Rpal_0408.
  7,8-Dihydrobiopterin => Tetrahydrobiopterin. Tetrahydrobiopterin + NADP+ <=> 7,8-Dihydrobiopterin + NADPH + H+ (R11765, EC 1.5.1.3). Catalysed by dihydrofolate reductase: Rpal_4006.
  THF-polyglutamate <=> THF-polyglutamate. ATP + THF-polyglutamate(n) + L-Glutamate <=> ADP + Orthophosphate + THF-polyglutamate(n+1) (R04241, EC 6.3.2.17). Catalysed by dihydrofolate synthase / folylpolyglutamate synthase: Rpal_0075.

## Other genes on the map
  [EC:3.1.3.1]

## Modules complete in this genome
  Tetrahydrofolate biosynthesis, GTP => THF (M00126)
  Molybdenum cofactor biosynthesis, GTP => molybdenum cofactor (M00880)
  PreQ1 biosynthesis, GTP => 7-Aminomethyl-7-deazaguanine (M00988)
